Path2Models BMID000000141507: Novobiocin biosynthesis
Organism: Sulfolobus islandicus (strain M.16.4 / Kamchatka #3)
2 reactions and 4 genes.
The model assigns no subsystems; reactions are grouped by the KEGG pathway of their KEGG reaction, so a group may be only a fragment of its pathway. Arrows are two-way because the pipeline did not curate directions.

- 2-oxoglutarate + L-tyrosine zwitterion <-> 3-(4-hydroxyphenyl)pyruvate + L-glutamate in the intracellular. L-tyrosine:2-oxoglutarate aminotransferase (EC 2.6.1.1, 2.6.1.5, 2.6.1.57, 2.6.1.9), encoded by M164_RS06455 [M164_1308] or hisC [M164_1537] or M164_RS08470 [M164_1704].
- prephenate + NAD(+) <-> NADH(2-) + CO(2) + 3-(4-hydroxyphenyl)pyruvate in the intracellular. Prephenate:NAD+ oxidoreductase(decarboxylating) (EC 1.3.1.12, 1.3.1.43, 1.3.1.52), encoded by M164_RS09210 [M164_1847].